Histidine metabolism in Streptococcus agalactiae GB00999
Subsystem of AGORA2 Streptococcus agalactiae GB00999, a genome-scale metabolic model of Streptococcus agalactiae GB00999, version 2.01. It holds 13 reactions and 6 genes.

1. ATP phosphoribosyltransferase (ATPPRT), EC 2.4.2.17
   ATP + 5-Phospho-alpha-D-ribose 1-diphosphate -> Diphosphate + 1-(5-Phosphoribosyl)-ATP  (cytosol)

2. phosphoribosyl-ATP pyrophosphatase (PRATPP), EC 3.6.1.31
   Water + 1-(5-Phosphoribosyl)-ATP -> proton + Diphosphate + 1-(5-Phosphoribosyl)-AMP  (cytosol)

3. phosphoribosyl-AMP cyclohydrolase (PRAMPC), EC 3.5.4.19
   Water + 1-(5-Phosphoribosyl)-AMP -> 1-(5-Phosphoribosyl)-5-[(5-phosphoribosylamino)methylideneamino]imidazole-4-carboxamide  (cytosol)

4. 1-(5-phosphoribosyl)-5-[(5-phosphoribosylamino)methylideneamino)imidazole-4-carboxamide isomerase (PRMICI), EC 5.3.1.16
   1-(5-Phosphoribosyl)-5-[(5-phosphoribosylamino)methylideneamino]imidazole-4-carboxamide <-> 5-[(5-phospho-1-deoxyribulos-1-ylamino)methylideneamino]-1-(5-phosphoribosyl)imidazole-4-carboxamide  (cytosol)

5. Imidazole-glycerol-3-phosphate synthase (IG3PS), EC 2.4.2.-
   L-glutamine + 5-[(5-phospho-1-deoxyribulos-1-ylamino)methylideneamino]-1-(5-phosphoribosyl)imidazole-4-carboxamide -> 5-Amino-1-(5-Phospho-D-ribosyl)imidazole-4-carboxamide + D-erythro-1-(Imidazol-4-yl)glycerol 3-phosphate + L-glutamate + proton  (cytosol)

6. imidazoleglycerol-phosphate dehydratase (IGPDH), EC 4.2.1.19
   D-erythro-1-(Imidazol-4-yl)glycerol 3-phosphate -> Water + 3-(Imidazol-4-yl)-2-oxopropyl phosphate  (cytosol)

7. Histidinol-phosphate aminotransferase (EC 2.6.1.9) (HSTPTr)
   2-Oxoglutarate + L-Histidinol phosphate <-> L-glutamate + 3-(Imidazol-4-yl)-2-oxopropyl phosphate  (cytosol)

8. formimidoylglutamase (FGLU), EC 3.5.3.8
   N-Formimidoyl-L-glutamate + Water + proton -> Formamide + L-glutamate  (cytosol)
   Genes: SAG0378_RS0108590

9. histidinol-phosphatase (HISTP), EC 3.1.3.15
   Water + L-Histidinol phosphate -> L-Histidinol + hydrogenphosphate  (cytosol)
   Genes: 1154969.3.1635_11.peg

10. histidinol dehydrogenase (HISTD), EC 1.1.1.23
   Water + L-Histidinol + 2 Nicotinamide adenine dinucleotide -> 3 proton + L-histidine + 2 Nicotinamide adenine dinucleotide - reduced  (cytosol)

11. Histidine Decarboxylase (HISDC), EC 4.1.1.22, 4.1.1.28
   proton + L-histidine -> Carbon dioxide + Histamine  (cytosol)
   Genes: SAG0378_RS0104660 or WP_000019267.1

12. Imidazole Acetaldeyde Dehydrogenase (IMACTD), EC 1.2.1.3
   Water + imidazole-4-acetaldehyde + Nicotinamide adenine dinucleotide -> 2 proton + imidazol-4-ylacetate + Nicotinamide adenine dinucleotide - reduced  (cytosol)
   Genes: WP_000323650.1

13. N-Formyl-L-aspartate amidohydrolase (NFASPAH)
   Water + N-Formyl-L-aspartate <-> L-aspartate + Formate  (cytosol)
   Genes: SAG0378_RS0107445